One subsystem of CH13-bin.12 (IdunBurgos/Enrichment_cultures_GEM_analysis), a genome-scale metabolic model of an organism or community that the file does not name: 8 reactions and 2 genes.
The model file names no subsystems; reactions are grouped by the subsystem or pathway that their identifiers have in BiGG, VMH, KEGG or MetaCyc, so a group may be only a fragment of its pathway.

- H2O + NADH -> (R)-NADHX in the cytosol. NADH hydratase, encoded by gene2160 (can also be spontaneous).
- Adenosine 5'-(3-{5-[(2S)-5-carbamoyl-2-hydroxy-3,4-dihydropyridin-1-yl]-5-deoxy-?-D-ribofuranosyl} dihydrogen diphosphate) <-> (R)-NADHX in the cytosol. NADHX epimerase, encoded by gene163.
- H2O + NADH -> Adenosine 5'-(3-{5-[(2S)-5-carbamoyl-2-hydroxy-3,4-dihydropyridin-1-yl]-5-deoxy-?-D-ribofuranosyl} dihydrogen diphosphate) in the cytosol. NADH hydratase, encoded by gene2160 (can also be spontaneous).
- ADP + Adenosine 5'-(3-{5-[(2S)-5-carbamoyl-2-hydroxy-3,4-dihydropyridin-1-yl]-5-deoxy-?-D-ribofuranosyl} dihydrogen diphosphate) -> AMP + H+ + NADH + Phosphate in the cytosol. NADHX dehydratase, encoded by gene163.
- H2O + NADPH -> (R)-NADPHX in the cytosol. NADPH hydratase, encoded by gene2160 (can also be spontaneous).
- (R)-NADPHX <-> (S)-NADPHX in the cytosol. NADPHX epimerase, encoded by gene163.
- ADP + (S)-NADPHX -> AMP + H+ + NADPH + Phosphate in the cytosol. NADPHX dehydratase, encoded by gene163.
- H2O + NADPH -> (S)-NADPHX in the cytosol. NADPH hydratase, encoded by gene2160 (can also be spontaneous).

Genes: gene2160, gene163

Subsystem: Metabolite Repair